Alternate Carbon Metabolism in an organism or community that the file does not name
Subsystem of bin24.mdl (vicru93/Community-scale-metabolic-modelling-in-AD), a genome-scale metabolic model of an organism or community that the file does not name. It holds 3 reactions and 7 genes.
The model file names no subsystems; reactions are grouped by the subsystem or pathway that their identifiers have in BiGG, VMH, KEGG or MetaCyc, so a group may be only a fragment of its pathway.

reaction | equation | compartment | EC | gene rule | PMID
Acetyl-CoA:maltose O-acetyltransferase | Acetyl-CoA + Maltose → CoA + Acetyl-maltose | cytosol | 2.3.1.79 | Veillonellaceae_bacterium.CDS.2158_mRNA and Veillonellaceae_bacterium.CDS.827 and Veillonellaceae_bacterium.CDS.2158 and Veillonellaceae_bacterium.CDS.827_mRNA | -
Arbutin 6-phosphate glucohydrolase | H2O + Arbutin-6P ⇌ D-glucose-6-phosphate + Quinol | cytosol | 3.2.1.86 | Veillonellaceae_bacterium.CDS.489_mRNA and Veillonellaceae_bacterium.CDS.489 | -
D-mannose-6-phosphate aldose-ketose-isomerase | D-mannose-6-phosphate ⇌ D-fructose-6-phosphate | cytosol | 5.3.1.8 | Veillonellaceae_bacterium.CDS.1578 | -